One subsystem of filtered-Reactions.tbl (DriesClose/Validation-PaRMMoSaHN), a genome-scale metabolic model of an organism or community that the file does not name: 4 reactions and 1 gene.

1. 5alpha-pregnane-3,20-dione:NADP+ 5-oxidoreductase, EC 1.3.1.22, 1.3.1.4, 1.3.1.30
   H+ + NADPH + Progesterone => NADP + 5alpha-Pregnane-3,20-dione  (cytosol)
   Genes: KDHFCO_06800

2. 5alpha-cholestan-3-one:NADP+ delta4-oxidoreductase, EC 1.3.1.22, 1.3.1.4, 1.3.1.30
   H+ + NADPH + Cholestenone => NADP + 5alpha-Cholestan-3-one  (cytosol)
   Genes: KDHFCO_06800

3. 4,5alpha-dihydrocortisone:NADP+ delta4-oxidoreductase, EC 1.3.1.22, 1.3.1.4, 1.3.1.30
   H+ + NADPH + Cortisone => NADP + 4,5alpha-Dihydrocortisone  (cytosol)
   Genes: KDHFCO_06800

4. 5alpha-Dihydrodeoxycorticosterone:NADP+ 5-oxidoreductase, EC 1.3.1.22, 1.3.1.4, 1.3.1.30
   H+ + NADPH + DOC => NADP + Allopregnane-21-ol-3,20-dione  (cytosol)
   Genes: KDHFCO_06800

Subsystem: digitoxigenin biosynthesis